One subsystem of Faecalibacterium prausnitzii A2-165 (manuelgloeckler/ncmw), a genome-scale metabolic model of Faecalibacterium prausnitzii: 8 reactions and 7 genes.

reaction | equation | compartment | EC | gene rule | PMID
5-formyltetrahydrofolate cyclo-ligase | ATP_C10H16N5O13P3 + 5-Formyltetrahydrofolate_C20H23N7O7 ⇌ ADP_C10H15N5O10P2 + Phosphate_H3O4P + 5,10-Methenyltetrahydrofolate_C20H21N7O6 | cytosol | - | FAEPRAA2165_01289 | -
formate-tetrahydrofolate ligase | ATP_C10H16N5O13P3 + Formate_CH2O2 + 5,6,7,8-Tetrahydrofolate_C19H23N7O6 ⇌ ADP_C10H15N5O10P2 + Phosphate_H3O4P + 10-Formyltetrahydrofolate_C20H23N7O7 | cytosol | 6.3.4.3 | FAEPRAA2165_01688 | -
methenyltetrahydrofolate cyclohydrolase | H+ + 10-Formyltetrahydrofolate_C20H23N7O7 ⇌ H2O_H2O + 5,10-Methenyltetrahydrofolate_C20H21N7O6 | cytosol | 3.5.4.9 | FAEPRAA2165_01286 | -
methylenetetrahydrofolate dehydrogenase (NADP) | NADPH_C21H30N7O17P3 + 5,10-Methenyltetrahydrofolate_C20H21N7O6 ⇌ NADP+_C21H28N7O17P3 + 5,10-Methylenetetrahydrofolate_C20H23N7O6 | cytosol | 1.5.1.5 | FAEPRAA2165_01286 | -
Dihydroneopterin monophosphate dephosphorylase | H2O_H2O + Dihydroneopterin monophosphate_C9H14N5O7P → Phosphate_H3O4P + Dihydroneopterin_C9H13N5O4 | cytosol | 3.1.3.1 | FAEPRAA2165_03012 | -
Dihydroneopterin triphosphate pyrophosphatase | H2O_H2O + 2-Amino-4-hydroxy-6-(erythro-1,2,3-trihydroxypropyl)dihydropteridine triphosphate_C9H16N5O13P3 → H+ + Diphosphate_H4O7P2 + Dihydroneopterin monophosphate_C9H14N5O7P | cytosol | 3.6.1.67 | FAEPRAA2165_00145 and FAEPRAA2165_02601 | -
dihydrofolate synthase | ATP_C10H16N5O13P3 + L-Glutamate_C5H9NO4 + Dihydropteroate_C14H14N6O3 → ADP_C10H15N5O10P2 + H+ + Phosphate_H3O4P + 7,8-Dihydrofolate_C19H21N7O6 | cytosol | 6.3.2.12 | FAEPRAA2165_03015 | -
dihydrofolate synthase | ATP_C10H16N5O13P3 + L-Glutamate_C5H9NO4 + Dihydropteroate_C14H14N6O3 → ADP_C10H15N5O10P2 + H+ + Phosphate_H3O4P + 7,8-Dihydrofolate_C19H21N7O6 | cytosol | 6.3.2.17 | FAEPRAA2165_03015 | -

Subsystem: Folate